A KEGG organism pathway
Organism: Rhodococcus sp. NyZ502 (Prokaryotes > Bacteria > Actinomycetota > Rhodococcus)
The steps and any description are KEGG's general ones. This genome's genes are matched to them by orthology.
Only part of this genome's gene assignments is listed here.

Reactions
* 3,4-Dihydroxybenzoate => 3-Carboxy-cis,cis-muconate. 3,4-Dihydroxybenzoate + Oxygen <=> 3-Carboxy-cis,cis-muconate (R01631, EC 1.13.11.3). Catalysed by protocatechuate 3,4-dioxygenase, alpha subunit: pcaG (ACBG85_25080); protocatechuate 3,4-dioxygenase, beta subunit: pcaH (ACBG85_25075).

This pathway is Polycyclic aromatic hydrocarbon degradation - Rhodococcus sp. NyZ502.
KEGG pathway rhny00624
Class: Metabolism > Xenobiotics biodegradation and metabolism
